bin37.mdl (vicru93/Community-scale-metabolic-modelling-in-AD): Vitamins & Cofactor Biosynthesis
Organism: an organism or community that the file does not name
3 reactions.
The model file names no subsystems; reactions are grouped by the subsystem or pathway that their identifiers have in BiGG, VMH, KEGG or MetaCyc, so a group may be only a fragment of its pathway.

1. 7,8-didemethyl-8-hydroxy-5-deazariboflavin synthetase
   H2O + 2 NADP + p-hydroxyphenylpyruvate + 4--1-D-Ribitylamino-5-aminouracil → 2 NADPH + NH3 + 2 H+ + Oxalate + 7,8-didemethyl-8-hydroxy-5-deazariboflavin  (cytosol)
   MetaNetX MNXR97520

2. 2-phospho-L-lactate synthase
   GTP + L-Lactate → GDP + H+ + 2-phospho-L-lactate  (cytosol)
   MetaNetX MNXR94829

3. LPPG synthetase
   2-phospho-L-lactate + GTP → PPi + lactyl-(2)-diphospho-(5')-guanosine  (cytosol)
   MetaNetX MNXR101200